EMBL GEMs Lactobacillus parabrevis ATCC 53295 RODS DW, a genome-scale metabolic model of Lactobacillus parabrevis ATCC 53295 RODS DW: subsystems with one or two reactions
The model file names no subsystems; reactions are grouped by the subsystem or pathway that their identifiers have in BiGG, VMH, KEGG or MetaCyc, so a group may be only a fragment of its pathway.

- CoA + 3-Oxoadipyl-CoA -> Acetyl-CoA + Succinyl-CoA in the cytosol. 3-oxoadipyl-CoA thiolase (EC 2.3.1.174), encoded by WP_020088886.1.
Subsystem: Benzoate degradation

- Crotonoyl-CoA + H+ + NADH -> Butanoyl-CoA + NAD+ in the cytosol. Acyl-CoA dehydrogenase (butanoyl-CoA) (EC 1.3.99.2), encoded by WP_020089758.1.
- H+ + Trans-Hex-2-enoyl-CoA + NADH -> Hexanoyl-CoA (n-C6:0CoA) + NAD+ in the cytosol. Acyl-CoA dehydrogenase (hexanoyl-CoA) (EC 1.3.1.44), encoded by WP_020089758.1.
Subsystem: Fatty Acid Degradation

- Acetyl phosphate + H2O -> Acetate + H+ + Phosphate in the cytosol. Acylphosphatase (2) (EC 3.6.1.7), encoded by ACEPSU_RS07730.
Subsystem: Pyruvate Met

- DAMP + DATP <-> 2 DADP in the cytosol. Adenylate kinase (d form), encoded by WP_020090127.1.
Subsystem: Nucleotides

- D-Glyceraldehyde + H+ + NADPH -> Glycerol + NADP+ in the cytosol. Alcohol dehydrogenase  glycerol  NADP (EC 1.1.1.72), encoded by WP_020088878.1 or WP_020090183.1.
- ATP + Dihydroxyacetone -> ADP + Dihydroxyacetone phosphate + H+ in the cytosol. Dihydroxyacetone kinase (EC 2.7.1.29), encoded by WP_020089552.1.
Subsystem: Glycerolipid metabolism

- Formaldehyde + H2O + NAD+ -> Formate + 2 H+ + NADH in the cytosol. Aldehyde dehydrogenase  formaldehyde  NAD (EC 1.2.1.46), encoded by WP_020089920.1.
Subsystem: Redox Metabolism

- Allantoate + H2O <-> (-)-Ureidoglycolate + Urea in the cytosol. Allantoate amidinohydrolase  reversible (EC 3.5.3.4), encoded by WP_020090389.1.
- ATP + Alpha-D-Ribose 5-phosphate <-> AMP + H+ + 5-Phospho-alpha-D-ribose 1-diphosphate in the cytosol. Phosphoribosylpyrophosphate synthetase (EC 2.7.6.1), encoded by ACEPSU_RS10275.
Subsystem: Histidine metabolism

- Benzyl alcohol [periplasm] <-> Benzyl alcohol [extracellular space]. Benzyl alcohol transport via diffusion (extraorganism to periplasm), no gene assigned.
- 4-Hydroxyphenylacetate [extracellular space] <-> 4-Hydroxyphenylacetate [periplasm]. 4-hydroxyphenylacetate transport via diffusion (extracellular to periplasm), no gene assigned.
Subsystem: Transport, Outer Membrane

- 2 H2O + Cellulose (n=6 repeating units) -> 3 Cellobiose in the cytosol. Celluase, no gene assigned.
Subsystem: Cellulose Metabolism

- H2O + Choline sulfate -> Choline + H+ + Sulfate in the cytosol. CHOLINE-SULFATASE-RXN (EC 3.1.6.6), no gene assigned.
Subsystem: Alternate Carbon and Nitrogen source, Amines and Polyamines Metabolism

- H+ [extracellular space] + Chorismate [extracellular space] <-> Chorismate [cytosol] + H+ [cytosol]. Chorismate transport inout via proton symport, no gene assigned.
- H+ [extracellular space] + D-Sorbitol [extracellular space] -> H+ [cytosol] + D-Sorbitol [cytosol]. D sorbitol transport in via proton symport, encoded by ACEPSU_RS01440.
Subsystem: Secondary transporters

- D-Alanine + H2O + O2 -> Hydrogen peroxide + Ammonium + Pyruvate in the cytosol. D amino acid oxidase (EC 1.4.3.3), encoded by WP_020089288.1.
Subsystem: Other Amino Acid Metabolism

- 2,3-Dihydrodipicolinate + H+ + NADH <-> NAD+ + 2,3,4,5-Tetrahydrodipicolinate in the cytosol. Dihydrodipicolinate reductase (NADH) reversible (EC 1.3.1.26), no gene assigned.
Subsystem: Lysine biosynthesis

- CoA + 2 H2O + 1,2-Dihydroxy-1,2-dihydrophenylacetyl-CoA -> (3S)-3-Hydroxyadipyl-CoA + Acetyl-CoA + H+ + H2 in the cytosol. 1,2-Dihydroxy-1,2-dihydrophenylacetyl-CoA Hydratase/Isomerase/Ketothiolase complex, no gene assigned.
Subsystem: Phenylacetyl-CoA pathway

- Farnesyl diphosphate + 7 Isopentenyl diphosphate -> 7 Diphosphate + All trans Decaprenyl diphosphate in the cytosol. Decaprenyl synthase (EC 2.5.1.91), no gene assigned.
- Isopentenyl diphosphate + All trans Decaprenyl diphosphate -> Diphosphate + Undecaprenyl diphosphate in the cytosol. Undecaprenyl-diphosphate synthase, encoded by WP_020088591.1.
Subsystem: Polyprenyl Metabolism

- Methanesulfonate + O2 + Flavin mononucleotide reduced -> Formaldehyde + FMN + H+ + H2O + Sulfite in the cytosol. FmnRD dependent monooxygenase  methanesulfonate, no gene assigned.
Subsystem: Phosphate and sulfur

- 2 Fe3+ [extracellular space] + Ubiquinol [cytosol] -> 2 Fe2+ [extracellular space] + 2 H+ [extracellular space] + Ubiquinone [cytosol]. Quinon:iron(III) oxidoreductase, no gene assigned.
- FADH2 + 2 NAD+ + Ferredoxin (reduced form 4:2) <-> FAD + 2 NADH + Ferredoxin (oxidized form 4:2) in the cytosol. NAD:FAD oxidoreductase, encoded by WP_020089759.1 and WP_020089760.1.
Subsystem: Energy Metabolism

- Fumarate + H2O <-> L-Malate in the cytosol. Fumarase (EC 4.2.1.2), encoded by WP_020088278.1.
Subsystem: Citric Acid Cycle

- Glycine + H+ + Lipoylprotein -> CO2 + S Aminomethyldihydrolipoylprotein in the cytosol. Glycine-cleavage complex (EC 1.4.4.2), no gene assigned.
Subsystem: Glycine, serine and threonine metabolism

- 5,6,7,8-Tetrahydrofolate + S Aminomethyldihydrolipoylprotein -> 5,10-Methylenetetrahydrofolate + Ammonium + Dihydrolipolprotein in the cytosol. Glycine cleavage complex (EC 2.1.2.10), no gene assigned.
Subsystem: One carbon pool by folate

- ATP + L-Glutamate + Ammonium -> ADP + L-Glutamine + H+ + Phosphate in the cytosol. Glutamine synthetase (EC 6.3.1.2), encoded by glnA.
Subsystem: Glutamate metabolism

- 3 H2O + Beta-1,3/1,4-glucan (Barley, n=4, Glc beta1->3,4 Glc) -> 4 D-Glucose in the cytosol. Glucan hydrolysis by beta-1,4- and beta-1,3 glucosidase, encoded by WP_020089396.1.
- 5 H2O + Beta-1,3/1,4-glucan (Barley, n=6, Glc beta1->3,4 Glc) -> 6 D-Glucose in the cytosol. Glucan hydrolysis by beta-1,4- and beta-1,3 glucosidase, encoded by WP_020089396.1.
Subsystem: Glucan Metabolism

- ATP + (R)-Glycerate -> 3-Phospho-D-glycerate + ADP + H+ in the cytosol. Glycerate kinase (EC 2.7.1.31), encoded by WP_020090491.1.
Subsystem: Glyoxylate Metabolism

- Glycolate + O2 -> Glyoxylate + Hydrogen peroxide in the cytosol. Glycolate oxidase (EC 1.1.3.15), encoded by WP_020088937.1.
- Glycine + H2O + O2 -> Glyoxylate + Hydrogen peroxide + Ammonium in the cytosol. Glycine oxidase (EC 1.4.3.19, 1.4.3.3), encoded by WP_020089288.1.
Subsystem: Glyoxylate and dicarboxylate metabolism

- (R)-S-Lactoylglutathione <-> Reduced glutathione + Methylglyoxal in the cytosol. Glyoxalase I; Ni-dependent (EC 4.4.1.5), no gene assigned.
Subsystem: Calvin cycle/Pentose phosphate pathway

- 2 Reduced glutathione + Hydrogen peroxide -> Oxidized glutathione + 2 H2O in the cytosol. Glutathione peridoxase (EC 1.11.1.9), encoded by WP_020089366.1.
Subsystem: Glutathione metabolism

- Butanoyl-CoA <-> Isobutyryl-CoA in the cytosol. Isobutyryl-CoA mutase (EC 5.4.99.13), no gene assigned.
Subsystem: Central Metabolism

- H2O + Laminaribiose -> 2 D-Glucose in the cytosol. Laminaribiase, encoded by WP_020089396.1.
Subsystem: Laminarine Metabolism

- NAD+ + D-Mannitol -> D-Fructose + H+ + NADH in the cytosol. Mannitol dehydrogenase (fructose) (EC 1.1.1.67), encoded by WP_020089983.1.
- NAD+ + D-Mannitol <-> H+ + D-Mannose + NADH in the cytosol. Mannitol dehydrogenase (EC 1.1.1.255), encoded by WP_020089983.1.
Subsystem: Mannitol Metabolism

- H+ + 5,10-Methylenetetrahydrofolate + 2 NADH + Ferredoxin (oxidized form 4:2) <-> 5-Methyltetrahydrofolate + 2 NAD+ + Ferredoxin (reduced form 4:2) in the cytosol. 5,10-methylenetetrahydrofolate reductase (Ferredoxin) Electron bifurcating, no gene assigned.
Subsystem: Wood Ljungadhl Pathway

- H+ + Nicotinate + 5-Phospho-alpha-D-ribose 1-diphosphate -> Nicotinate D-ribonucleotide + Diphosphate in the cytosol. NAPRTase (EC 2.4.2.11), encoded by ACEPSU_RS09895.
Subsystem: Nicotinate and nicotinamide metabolism

- ATP + H2O -> ADP + H+ + Phosphate in the cytosol. Nucleoside-triphosphatase (ATP) (EC 3.6.4.9), encoded by WP_020088574.1 or rsgA or ftsH.
- ATP + H2O -> ADP + H+ + Phosphate in the cytosol. ATP maintenance requirement (EC 3.6.1.15, 3.6.1.3, 3.6.1.5), spontaneous (no gene).
Subsystem: Biomass and maintenance functions

- Nitrate + Reduced thioredoxin -> H2O + Nitrite + Oxidized thioredoxin in the cytosol. NTRARz, encoded by ACEPSU_RS12295.
Subsystem: Nitrite metabolism

- H2O + 2-Oxohept-3-ene-1,7-dioate -> 2,4-Dihydroxyhept-2-enedioate in the cytosol. 2-oxo-hept-3-ene-1,7-dioate hydratase (EC 4.2.1.-), encoded by WP_020089415.1.
Subsystem: Tyrosine metabolism

- H+ + Pyruvate + Lipoamide -> CO2 + S-Acetyldihydrolipoamide in the cytosol. Pyruvate dehydrogenase (lipoamide) (EC 1.2.4.1), no gene assigned.
- CoA + S-Acetyldihydrolipoamide <-> Acetyl-CoA + Dihydrolipoamide in the cytosol. Pyruvate dehydrogenase (dihydrolipoamide) reversible (EC 2.3.1.12), no gene assigned.
Subsystem: Gluconeogenesis

- NAD+ + Dihydrolipoamide -> H+ + NADH + Lipoamide in the cytosol. Pyruvate dehydrogenase (dihydrolipoamide dehydrogenase) reversible (EC 1.8.1.4), encoded by lpdA.
Subsystem: TCA cycle

- H2 + O2 + Phenylacetyl-CoA -> 1,2-Dihydroxy-1,2-dihydrophenylacetyl-CoA in the cytosol. Phenylacetyl-CoA oxygenase/reductase, no gene assigned.
Subsystem: Phenylalanine metabolism

- 2-Oxoglutarate + L-Phenylalanine <-> L-Glutamate + Phenylpyruvate in the cytosol. Phenylalanine transaminase (EC 2.6.1.9), encoded by WP_020088515.1.
- 3-Dehydroshikimate + H+ + NADPH <-> NADP+ + Shikimate in the cytosol. Shikimate dehydrogenase (EC 1.1.1.282), encoded by WP_020089763.1.
Subsystem: Tyrosine, Tryptophan, and Phenylalanine Metabolism

- H2O + Phosphatidyl 1D myo inositol -> 1,2-Diacyl-sn-glycerol (dihexadecanoyl, n-C16:0) + H+ + 1D-myo-Inositol 1-phosphate in the cytosol. PLCD, no gene assigned.
Subsystem: Fatty Acid Metabolism

- Glyceraldehyde 3-phosphate + L-Glutamine + Alpha-D-Ribose 5-phosphate -> L-Glutamate + H+ + 3 H2O + Phosphate + Pyridoxal 5'-phosphate in the cytosol. Pyridoxal-5-phosphate synthase, no gene assigned.
Subsystem: Amino Acid Metabolism

- ATP + Diphosphate -> ADP + Inorganic triphosphate in the cytosol. Polyphosphate kinase, encoded by WP_020088267.1 or WP_020088611.1.
- ATP + Phosphate -> ADP + Diphosphate in the cytosol. Polyphosphate kinase, encoded by WP_020088611.1.
Subsystem: Respiration

- 2 Hydrogen peroxide + Pyridoxamine -> 2 H2O + Ammonium + 0.5 O2 + Pyridoxal in the cytosol. Pyridoxal oxidase (EC 1.4.3.5), no gene assigned.
Subsystem: Pyridoxine Metabolism

- NAD+ + D-Sorbitol -> D-Fructose + H+ + NADH in the cytosol. D sorbitol dehydrogenase  D fructose producing (EC 1.1.1.15), encoded by WP_020089979.1.
Subsystem: Fructose and mannose metabolism

- Pyruvate + L-Serine <-> L-Alanine + Hydroxypyruvate in the cytosol. Serine-pyruvate aminotransferase (EC 2.6.1.51), no gene assigned.
Subsystem: Alanine, aspartate and glutamate metabolism

- H+ + NADPH + Succinyl-CoA <-> CoA + NADP+ + Succinic semialdehyde in the cytosol. Succinyl-coA reductase (NADPH) (EC 1.2.1.76), no gene assigned.
Subsystem: Oxidoreduction of electron transfer metabolites

- ATP [cytosol] + H2O [cytosol] + Sucrose [extracellular space] -> ADP [cytosol] + H+ [cytosol] + Phosphate [cytosol] + Sucrose [cytosol]. Sucrose transport in via ABC transport, no gene assigned.
Subsystem: SUC transport

- Hydrogen peroxide + Reduced thioredoxin -> 2 H2O + Oxidized thioredoxin in the cytosol. Hydrogen peroxide reductase (thioredoxin) (EC 1.11.1.16), encoded by ACEPSU_RS07945 and ACEPSU_RS12295.
Subsystem: Cofactor and Prosthetic Group Metabolism

- L-Allo-threonine -> Acetaldehyde + Glycine in the cytosol. L-allo-Threonine Aldolase (EC 4.1.2.5), encoded by WP_020088411.1.
- L-Threonine -> Acetaldehyde + Glycine in the cytosol. Threonine aldolase (EC 4.1.2.5), encoded by WP_020088411.1.
Subsystem: Glycine, serine, alanine, and threonine metabolism

- H2O + Thiamin -> 4-Amino-5-hydroxymethyl-2-methylpyrimidine + 4-Methyl-5-(2-hydroxyethyl)-thiazole + H+ in the cytosol. Thiaminase (EC 3.5.99.2), encoded by WP_020089805.1.
Subsystem: Thiamine metabolism

- 2-Oxoglutarate + L-Tryptophan <-> L-Glutamate + Indolepyruvate in the cytosol. Tryptophan transaminase (EC 2.6.1.27), encoded by WP_020088515.1 or WP_020089094.1.
Subsystem: Tryptophan metabolism

- H2O + UDP-N-acetyl-D-glucosamine -> N-Acetyl-D-mannosamine + H+ + UDP in the cytosol. UDP-N-acetyl-D-glucosamine 2-epimerase (Hydrolysis) (EC 5.1.3.7), encoded by WP_020090217.1 or WP_051089608.1.
Subsystem: Aminosugar metabolism

- 2 H2O + Xylotriose <-> 3 D-Xylose in the cytosol. Exo-xylosidase, encoded by WP_020089396.1.
- H2O + Xylobiose <-> 2 D-Xylose in the cytosol. Exo-xylosidase, encoded by WP_020089396.1.
Subsystem: Xylan Metabolism